output_orthofinder_from_IAI1 (PaulineGHG/aucomana): glycerol degradation to butanol
Organism: an organism or community that the file does not name
6 reactions and 10 genes.

1. enolase
   2-phospho-D-glycerate <=> H2O + phosphoenolpyruvate  (cytosol)
   Genes: (EC042_1728) or (EC042_2978) or (EC042_1728)

2. pyruvate kinase I
   H+ + phosphoenolpyruvate + ADP => pyruvate + ATP  (cytosol)
   Genes: (EC042_1843) or (EC042_2021)

3. phosphoglycero mutase III, cofactor-independent
   2-phospho-D-glycerate <=> 3-phospho-D-glycerate  (cytosol)
   Genes: (EC042_3922) or (EC042_0775)

4. phosphoglycerate kinase
   3-phospho-D-glycerate + ATP <=> 3-phospho-D-glyceroyl phosphate + ADP  (cytosol)
   Genes: EC042_3135

5. glyceraldehyde-3-phosphate dehydrogenase C
   D-glyceraldehyde 3-phosphate + phosphate + NAD+ <=> H+ + 3-phospho-D-glyceroyl phosphate + NADH  (cytosol)
   Genes: (EC042_1945) or (EC042_1547)

6. triosephosphate isomerase
   D-glyceraldehyde 3-phosphate <=> glycerone phosphate  (cytosol)
   Genes: EC042_4293

Genes: EC042_1728, EC042_2978, EC042_3922, EC042_0775, EC042_1945, EC042_1547, EC042_1843, EC042_2021, EC042_3135, EC042_4293